Cell Wall/Membrane/Envelope Metabolism in an organism or community that the file does not name
Subsystem of SRR9206479.asm1 (Gibbons-Lab/2021_microbiome_course_data), a genome-scale metabolic model of an organism or community that the file does not name. It holds 3 reactions and 3 genes.
The model file names no subsystems; reactions are grouped by the subsystem or pathway that their identifiers have in BiGG, VMH, KEGG or MetaCyc, so a group may be only a fragment of its pathway.

1. Myo-inositol 1-phosphatase (MI1PP_1)
   H2O + 1D-myo-Inositol 1-phosphate => Myo-Inositol + Phosphate  (cytosol)
   Genes: k141_16_34

2. UDP-N-acetylglucosamine 1-carboxyvinyltransferase (UAGCVT_1)
   Phosphoenolpyruvate + UDP-N-acetyl-D-glucosamine => Phosphate + UDP-N-acetyl-3-O-(1-carboxyvinyl)-D-glucosamine  (cytosol)
   Genes: k141_45_99

3. UDP-N-acetylglucosamine-N-acetylmuramyl-(pentapeptide)pyrophosphoryl-undecaprenol N-acetylglucosamine transferase (UAGPT2_1)
   Undecaprenyl-diphospho-N-acetylmuramoyl-L-alanyl-gamma-D-glutamyl-L-lysyl-D-alanyl-D-alanine + UDP-N-acetyl-D-glucosamine <=> Undecaprenyl-diphospho-N-acetylmuramoyl-(N-acetylglucosamine)-L-alanyl-gamma-D-glutamyl-L-lysyl-D-alanyl-D-alanine + UDP + H+  (cytosol)
   Genes: k141_37_28

Genes: k141_16_34, k141_45_99, k141_37_28